Cardiolipin Biosynthesis CL(a-13:0/14:0/i-24:0/25:0) (SMP0675612)

Organism: Rattus norvegicus
Category: Metabolite Pathway / Metabolic
Propagated by homology from SMP0230885

Description:
Cardiolipin (CL) is an important component of the inner mitochondrial membrane where it constitutes about 20% of the total lipid composition. It is essential for the optimal function of numerous enzymes that are involved in mitochondrial energy metabolism (Wikipedia). Cardiolipin biosynthesis occurs mainly in the mitochondria, but there also exists an alternative synthesis route for CDP-diacylglycerol that takes place in the endoplasmic reticulum. This second route may supplement this pathway. All membrane-localized enzymes are coloured dark green in the image. First, dihydroxyacetone phosphate (or glycerone phosphate) from glycolysis is used by the cytosolic enzyme glycerol-3-phosphate dehydrogenase [NAD(+)] to synthesize sn-glycerol 3-phosphate. Second, the mitochondrial outer membrane enzyme glycerol-3-phosphate acyltransferase esterifies an acyl-group to the sn-1 position of sn-glycerol 3-phosphate to form 1-acyl-sn-glycerol 3-phosphate (lysophosphatidic acid or LPA). Third, the enzyme 1-acyl-sn-glycerol-3-phosphate acyltransferase converts LPA into phosphatidic acid (PA or 1,2-diacyl-sn-glycerol 3-phosphate) by esterifying an acyl-group to the sn-2 position of the glycerol backbone. PA is then transferred to the inner mitochondrial membrane to continue cardiolipin synthesis. Fourth, magnesium-dependent phosphatidate cytidylyltransferase catalyzes the conversion of PA into CDP-diacylglycerol. Fifth, CDP-diacylglycerol--glycerol-3-phosphate 3-phosphatidyltransferase synthesizes phosphatidylglycerophosphate (PGP). Sixth, phosphatidylglycerophosphatase and protein-tyrosine phosphatase dephosphorylates PGP to form phosphatidylglycerol (PG). Last, cardiolipin synthase catalyzes the synthesis of cardiolipin by transferring a phosphatidyl group from a second CDP-diacylglycerol to PG. It requires a divalent metal cation cofactor.

References:
PMID 15057822, PMID 22673903, PMID 15489334, PMID 15632090